A KEGG organism pathway
Organism: Aquimarina sp. ERC-38 (Prokaryotes > Bacteria > Bacteroidota > Aquimarina)
Genes are placed on KEGG's reference pathway by orthology. The organism may not use every step.

[Reaction sequence 1 (genes listed for only part of it)]
1) GTP => Formamidopyrimidine nucleoside triphosphate. GTP + H2O <=> Formamidopyrimidine nucleoside triphosphate (R00428, EC 3.5.4.16). Catalysed by GTP cyclohydrolase IA: folE (NBT05_12055), folE (NBT05_16815).
2) Formamidopyrimidine nucleoside triphosphate => 2,5-Diaminopyrimidine nucleoside triphosphate. Formamidopyrimidine nucleoside triphosphate + H2O <=> 2,5-Diaminopyrimidine nucleoside triphosphate + Formate (R05046, EC 3.5.4.16). Catalysed by GTP cyclohydrolase IA: folE.
3) 2,5-Diaminopyrimidine nucleoside triphosphate <=> 2,5-Diamino-6-(5'-triphosphoryl-3',4'-trihydroxy-2'-oxopentyl)-amino-4-oxopyrimidine (R05048, EC 3.5.4.16). Catalysed by GTP cyclohydrolase IA: folE.
4) 2,5-Diamino-6-(5'-triphosphoryl-3',4'-trihydroxy-2'-oxopentyl)-amino-4-oxopyrimidine => 7,8-Dihydroneopterin 3'-triphosphate. 7,8-Dihydroneopterin 3'-triphosphate + H2O <=> 2,5-Diamino-6-(5'-triphosphoryl-3',4'-trihydroxy-2'-oxopentyl)-amino-4-oxopyrimidine (R04639, EC 3.5.4.16). Catalysed by GTP cyclohydrolase IA: folE.
5) 7,8-Dihydroneopterin 3'-triphosphate => Dihydroneopterin phosphate. Reaction R04638. No gene is listed for this step.
6) Dihydroneopterin phosphate => 7,8-Dihydroneopterin. Reaction R04621. No gene is listed for this step.
Alternative to steps 5-6: 7,8-Dihydroneopterin 3'-triphosphate => 7,8-Dihydroneopterin. 7,8-Dihydroneopterin 3'-triphosphate + 3 H2O <=> 7,8-Dihydroneopterin + 3 Orthophosphate (R04620, EC 3.1.3.1). Catalysed by alkaline phosphatase D: NBT05_07865, NBT05_15790.
7) 7,8-Dihydroneopterin => 6-(Hydroxymethyl)-7,8-dihydropterin. 7,8-Dihydroneopterin <=> Glycolaldehyde + 6-(Hydroxymethyl)-7,8-dihydropterin (R03504, EC 4.1.2.25). Catalysed by 7,8-dihydroneopterin aldolase/epimerase/oxygenase: folB (NBT05_05040).
8) 6-(Hydroxymethyl)-7,8-dihydropterin => 6-Hydroxymethyl-7,8-dihydropterin diphosphate. Reaction R03503. No gene is listed for this step.
9) From the product of step 7: 6-(Hydroxymethyl)-7,8-dihydropterin => Dihydropteroate. 6-(Hydroxymethyl)-7,8-dihydropterin + 4-Aminobenzoate <=> Dihydropteroate + H2O (R03066, EC 2.5.1.15). Catalysed by dihydropteroate synthase: folP (NBT05_00735).
10) From the product of step 8: 6-Hydroxymethyl-7,8-dihydropterin diphosphate => Dihydropteroate. 6-Hydroxymethyl-7,8-dihydropterin diphosphate + 4-Aminobenzoate <=> Diphosphate + Dihydropteroate (R03067, EC 2.5.1.15). Catalysed by dihydropteroate synthase: folP.
11) Dihydropteroate => Dihydrofolate. ATP + Dihydropteroate + L-Glutamate <=> ADP + Orthophosphate + Dihydrofolate (R02237, EC 6.3.2.12, 6.3.2.17). Catalysed by dihydrofolate synthase / folylpolyglutamate synthase: NBT05_07835.
12) Dihydrofolate <=> Tetrahydrofolate. Tetrahydrofolate + NAD+ <=> Dihydrofolate + NADH + H+ (R00936, EC 1.5.1.3). Catalysed by dihydrofolate reductase: NBT05_00880. Alternatively: Tetrahydrofolate + NADP+ <=> Dihydrofolate + NADPH + H+ (R00939, EC 1.5.1.3). Catalysed by dihydrofolate reductase: NBT05_00880.

[Reaction sequence 2 (genes listed for only part of it)]
1) GTP => Formamidopyrimidine nucleoside triphosphate. Reaction R00428 (folE), as in step 1 of reaction sequence 1.
2) Formamidopyrimidine nucleoside triphosphate => 2,5-Diaminopyrimidine nucleoside triphosphate. Reaction R05046 (folE), as in step 2 of reaction sequence 1.
3) 2,5-Diaminopyrimidine nucleoside triphosphate => 2,5-Diamino-6-(5'-triphosphoryl-3',4'-trihydroxy-2'-oxopentyl)-amino-4-oxopyrimidine. Reaction R05048 (folE), as in step 3 of reaction sequence 1.
4) 2,5-Diamino-6-(5'-triphosphoryl-3',4'-trihydroxy-2'-oxopentyl)-amino-4-oxopyrimidine => 7,8-Dihydroneopterin 3'-triphosphate. Reaction R04639 (folE), as in step 4 of reaction sequence 1.
5) 7,8-Dihydroneopterin 3'-triphosphate => 6-Carboxy-5,6,7,8-tetrahydropterin. 7,8-Dihydroneopterin 3'-triphosphate + H2O <=> 6-Carboxy-5,6,7,8-tetrahydropterin + Acetaldehyde + Triphosphate (R09959, EC 4.1.2.50). Catalysed by 6-pyruvoyltetrahydropterin/6-carboxytetrahydropterin synthase: NBT05_04495, NBT05_12800.
6) 6-Carboxy-5,6,7,8-tetrahydropterin => 7-Carboxy-7-carbaguanine. 6-Carboxy-5,6,7,8-tetrahydropterin <=> 7-Carboxy-7-carbaguanine + Ammonia (R10002, EC 4.3.99.3). Catalysed by 7-carboxy-7-deazaguanine synthase: NBT05_16350.
7) 7-Carboxy-7-carbaguanine => 7-Cyano-7-carbaguanine. Reaction R09978. No gene is listed for this step.
8) 7-Cyano-7-carbaguanine => 7-Aminomethyl-7-carbaguanine. Reaction R07605. No gene is listed for this step.

[Further reactions]
GTP => 2,5-Diamino-6-(5-phospho-D-ribosylamino)pyrimidin-4(3H)-one. GTP + 4 H2O <=> Formate + 2,5-Diamino-6-(5-phospho-D-ribosylamino)pyrimidin-4(3H)-one + 2 Orthophosphate (R00425, EC 3.5.4.25). Catalysed by 3,4-dihydroxy 2-butanone 4-phosphate synthase / GTP cyclohydrolase II: ribB (NBT05_12240).
7,8-Dihydroneopterin 3'-triphosphate => 6-Pyruvoyltetrahydropterin. 7,8-Dihydroneopterin 3'-triphosphate <=> 6-Pyruvoyltetrahydropterin + Triphosphate (R04286, EC 4.2.3.12). Catalysed by 6-pyruvoyltetrahydropterin/6-carboxytetrahydropterin synthase: NBT05_04495, NBT05_12800.
GTP => (8S)-3',8-Cyclo-7,8-dihydroguanosine 5'-triphosphate. GTP + S-Adenosyl-L-methionine + Reduced acceptor <=> (8S)-3',8-Cyclo-7,8-dihydroguanosine 5'-triphosphate + 5'-Deoxyadenosine + L-Methionine + Acceptor (R09394, EC 4.1.99.22). Catalysed by GTP 3',8-cyclase: moaA (NBT05_09760).
Precursor Z => Molybdopterin. Precursor Z + 2 Thiocarboxy-[sulfur-carrier protein] <=> Molybdopterin + 2 Sulfur-carrier protein (R09395, EC 2.8.1.12). Catalysed by molybdopterin synthase catalytic subunit: NBT05_09750.
Adenylated molybdopterin => Molybdoenzyme molybdenum cofactor. Adenylated molybdopterin + Molybdate <=> Molybdoenzyme molybdenum cofactor + AMP + H2O (R09735, EC 2.10.1.1). Catalysed by molybdopterin molybdotransferase: NBT05_09725.
7,8-Dihydroneopterin => 7,8-Dihydroxanthopterin. 7,8-Dihydroneopterin + Oxygen <=> 7,8-Dihydroxanthopterin + Formate + Glycolaldehyde (R11037, EC 1.13.11.81). Catalysed by 7,8-dihydroneopterin aldolase/epimerase/oxygenase: folB.
7,8-Dihydroneopterin <=> 7,8-Dihydromonapterin (R11073, EC 5.1.99.8). Catalysed by 7,8-dihydroneopterin aldolase/epimerase/oxygenase: folB.
Dihydrofolate <=> Folate. Dihydrofolate + NAD+ <=> Folate + NADH + H+ (R02235, EC 1.5.1.3). Catalysed by dihydrofolate reductase: NBT05_00880.
Folate => Tetrahydrofolate. Tetrahydrofolate + 2 NAD+ <=> Folate + 2 NADH + 2 H+ (R00937, EC 1.5.1.3). Catalysed by dihydrofolate reductase: NBT05_00880.
Tetrahydrofolate <=> THF-L-glutamate. ATP + Tetrahydrofolate + L-Glutamate <=> ADP + Orthophosphate + THF-L-glutamate (R00942, EC 6.3.2.17). Catalysed by dihydrofolate synthase / folylpolyglutamate synthase: NBT05_07835.
Folate => Tetrahydrofolate. Tetrahydrofolate + 2 NADP+ <=> Folate + 2 NADPH + 2 H+ (R00940, EC 1.5.1.3). Catalysed by dihydrofolate reductase: NBT05_00880.
Dihydrofolate <=> Folate. Dihydrofolate + NADP+ <=> Folate + NADPH + H+ (R02236, EC 1.5.1.3). Catalysed by dihydrofolate reductase: NBT05_00880.
Tetrahydrobiopterin => 4a-Hydroxytetrahydrobiopterin. L-Phenylalanine + Tetrahydrobiopterin + Oxygen <=> L-Tyrosine + 4a-Hydroxytetrahydrobiopterin (R07211, EC 1.14.16.1). Catalysed by phenylalanine-4-hydroxylase: NBT05_01440.
4a-Hydroxytetrahydrobiopterin => Dihydrobiopterin. 4a-Hydroxytetrahydrobiopterin <=> Dihydrobiopterin + H2O (R04734, EC 4.2.1.96). Catalysed by 4a-hydroxytetrahydrobiopterin dehydratase: NBT05_14025.
7,8-Dihydrobiopterin => Tetrahydrobiopterin. Tetrahydrobiopterin + NADP+ <=> 7,8-Dihydrobiopterin + NADPH + H+ (R11765, EC 1.5.1.3). Catalysed by dihydrofolate reductase: NBT05_00880.
Molybdoenzyme molybdenum cofactor => Guanylyl molybdenum cofactor. Molybdoenzyme molybdenum cofactor + GTP <=> Guanylyl molybdenum cofactor + Diphosphate (R11581, EC 2.7.7.77). Catalysed by molybdenum cofactor guanylyltransferase: NBT05_09735.
Molybdoenzyme molybdenum cofactor => Cytidylyl molybdenum cofactor. Molybdoenzyme molybdenum cofactor + CTP <=> Cytidylyl molybdenum cofactor + Diphosphate (R11582, EC 2.7.7.76). Catalysed by molybdenum cofactor cytidylyltransferase: NBT05_00825.
Chorismate => 4-Amino-4-deoxychorismate. Chorismate + L-Glutamine <=> 4-Amino-4-deoxychorismate + L-Glutamate (R01716, EC 2.6.1.85). Catalysed by para-aminobenzoate synthetase component I: pabB (NBT05_13805).
THF-polyglutamate <=> THF-polyglutamate. ATP + THF-polyglutamate(n) + L-Glutamate <=> ADP + Orthophosphate + THF-polyglutamate(n+1) (R04241, EC 6.3.2.17). Catalysed by dihydrofolate synthase / folylpolyglutamate synthase: NBT05_07835.

The pathway described above: Folate biosynthesis - Aquimarina sp. ERC-38
KEGG pathway aqe00790
Class: Metabolism > Metabolism of cofactors and vitamins
